Cardiolipin Biosynthesis CL(22:6(4Z,7Z,10Z,13Z,16Z,19Z)/20:3(11Z,14Z,17Z)/18:0/18:2(9Z,12Z)) (SMP0249592)

Organism: Homo sapiens
Category: Metabolite Pathway / Metabolic

Summary:
Cardiolipin (CL) is an important component of the inner mitochondrial membrane where it constitutes about 20% of the total lipid composition. It is essential for the optimal function of numerous enzymes that are involved in mitochondrial energy metabolism (Wikipedia). Cardiolipin biosynthesis occurs mainly in the mitochondria, but there also exists an alternative synthesis route for CDP-diacylglycerol that takes place in the endoplasmic reticulum. This second route may supplement this pathway. All membrane-localized enzymes are coloured dark green in the image. First, dihydroxyacetone phosphate (or glycerone phosphate) from glycolysis is used by the cytosolic enzyme glycerol-3-phosphate dehydrogenase [NAD(+)] to synthesize sn-glycerol 3-phosphate. Second, the mitochondrial outer membrane enzyme glycerol-3-phosphate acyltransferase esterifies an acyl-group to the sn-1 position of sn-glycerol 3-phosphate to form 1-acyl-sn-glycerol 3-phosphate (lysophosphatidic acid or LPA). Third, the enzyme 1-acyl-sn-glycerol-3-phosphate acyltransferase converts LPA into phosphatidic acid (PA or 1,2-diacyl-sn-glycerol 3-phosphate) by esterifying an acyl-group to the sn-2 position of the glycerol backbone. PA is then transferred to the inner mitochondrial membrane to continue cardiolipin synthesis. Fourth, magnesium-dependent phosphatidate cytidylyltransferase catalyzes the conversion of PA into CDP-diacylglycerol. Fifth, CDP-diacylglycerol--glycerol-3-phosphate 3-phosphatidyltransferase synthesizes phosphatidylglycerophosphate (PGP). Sixth, phosphatidylglycerophosphatase and protein-tyrosine phosphatase dephosphorylates PGP to form phosphatidylglycerol (PG). Last, cardiolipin synthase catalyzes the synthesis of cardiolipin by transferring a phosphatidyl group from a second CDP-diacylglycerol to PG. It requires a divalent metal cation cofactor.

Reactions among these elements:
1. Dihydroxyacetone phosphate + NADH => Glycerol 3-phosphate + NAD; enzyme: Glycerol-3-phosphate dehydrogenase [NAD(+)], cytoplasmic (GPD1)
2. Docosahexaenoyl-CoA + Glycerol 3-phosphate => Coenzyme A + LysoPA(22:6(4Z,7Z,10Z,13Z,16Z,19Z)/0:0); enzyme: Glycerol-3-phosphate acyltransferase (GPAM)

Proteins:
Glycerol-3-phosphate dehydrogenase [NAD(+)], cytoplasmic (GPD1, P21695); 1-Acyl-sn-glycerol-3-phosphate acyltransferase epsilon (AGPAT5, Q9NUQ2); Phosphatidate cytidylyltransferase 2 (CDS2, O95674); CDP-diacylglycerol--glycerol-3-phosphate 3-phosphatidyltransferase, mitochondrial (PGS1, Q32NB8); Phosphatidylglycerophosphatase and protein-tyrosine phosphatase 1 (PTPMT1, Q8WUK0); Cardiolipin synthase (CRLS1, Q9UJA2); Glycerol-3-phosphate acyltransferase

Genes in the diagram:
GPAM

Metabolites:
CDP-DG(18:0/18:2(9Z,12Z)); Coenzyme A; Cytidine monophosphate; Cytidine triphosphate; Dihydroxyacetone phosphate; Docosahexaenoyl-CoA; Eicosatrienoyl-CoA; Glycerol 3-phosphate; Hydrogen Ion; LysoPA(22:6(4Z,7Z,10Z,13Z,16Z,19Z)/0:0); NAD; NADH; PG(16:0/16:0); Phosphate; Pyrophosphate; Water

References:
PMID 16678169, PMID 21173190, PMID 22409430, PMID 16460752, PMID 24549054, PMID 7772607, PMID 14702039, PMID 17974005